One subsystem of 1965587.0 (lanl/friendlyNets), a genome-scale metabolic model of Anaeromassilibacillus sp. An200: 7 reactions and 9 genes.
The model file names no subsystems; reactions are grouped by the subsystem or pathway that their identifiers have in BiGG, VMH, KEGG or MetaCyc, so a group may be only a fragment of its pathway.

reaction | equation | compartment | EC | gene rule | PMID
(3R)-3-Hydroxybutanoyl-CoA hydro-lyase | (R)-3-Hydroxybutanoyl-CoA ⇌ Crotonyl-CoA + H2O | cytosol | 4.2.1.55 | WP_087240758.1 | -
(R)-Glycerate:NAD+ oxidoreductase | NAD + Glycerate ⇌ Tartronate semialdehyde + NADH + H+ | cytosol | 1.1.1.60 | WP_087241151.1 | -
hydroxypyruvate aldose-ketose-isomerase | Hydroxypyruvate ⇌ Tartronate semialdehyde | cytosol | 5.3.1.22 | WP_242969387.1 | -
(R)-Glycerate:NADP+ oxidoreductase | NADP + Glycerate ⇌ NADPH + H+ + Tartronate semialdehyde | cytosol | 1.1.1.60 | WP_087241151.1 | -
(R,R)-tartrate hydro-lyase (oxaloacetate-forming) | Tartrate → H2O + Oxaloacetate | cytosol | 4.2.1.32 | WP_087237065.1 or WP_275532252.1 | -
4-hydroxy-2-oxoglutarate glyoxylate-lyase (pyruvate-forming) | 4-Hydroxy-2-oxoglutarate ⇌ Pyruvate + Glyoxalate | cytosol | 4.1.3.16, 4.1.3.42 | WP_087241982.1 and WP_087241982.1 | -
2-Phosphoglycolate phosphohydrolase | 2-Phosphoglycolate + H2O → Glycolate + Phosphate | cytosol | 3.1.3.18 | WP_087239299.1 or WP_087237030.1 or WP_162611367.1 | -

Genes: WP_087240758.1, WP_087241151.1, WP_087237065.1, WP_275532252.1, WP_242969387.1, WP_087241982.1, WP_087239299.1, WP_087237030.1, WP_162611367.1

Subsystem: Glyoxylate and dicarboxylate metabolism